AGORA2 Escherichia coli NCCP15647: Flavonoid, isoflavonoid, and polyphenol metabolism
Organism: Escherichia coli NCCP15647
23 reactions and 21 genes.

reaction | equation | compartment | EC | gene rule | PMID
AMZMT: S-Adenosyl-L-methionine:zymosterol C-methyltransferase | S-Adenosyl-L-methionine + zymosterol ⇌ S-Adenosyl-L-homocysteine + Fecosterol + H+ | cytosol | - | WA3_RS0112905 or WP_000816232.1 | -
CARTNLMT: S-Adenosyl-L-methionine: Cycloartenol Methyltransferase | S-Adenosyl-L-methionine + Cycloartenol ⇌ 24-Methylenecycloartanol + S-Adenosyl-L-homocysteine + H+ | cytosol | - | WP_000816232.1 or WA3_RS0112905 | -
CCLYSMT: S-Adenosyl-L-methionine:cytochrome-c-L-lysine N6-methyltransferase | Protein N6,N6-dimethyl-L-lysine + S-Adenosyl-L-methionine ⇌ Protein N6,N6,N6-trimethyl-L-lysine + S-Adenosyl-L-homocysteine | cytosol | - | WA3_RS0106970 | -
CLYSMT: S-Adenosyl-L-methionine:calmodulin-L-lysine N6-methyltransferase | S-Adenosyl-L-methionine + Calmodulin L-lysine ⇌ S-Adenosyl-L-homocysteine + Calmodulin N6-methyl-L-lysine + H+ | cytosol | - | WA3_RS0106970 | -
MDHHTMT: S-adenosyl-L-methionine:16-methoxy-2,3-dihydro-3-hydroxytabersonine N-methyltransferase | 16-Methoxy-2,3-dihydro-3-hydroxytabersonine + S-Adenosyl-L-methionine ⇌ S-Adenosyl-L-homocysteine + Deacetoxyvindoline + H+ | cytosol | - | WP_000805455.1 or WA3_RS0104360 | -
SMTHFMT: S-Adenosyl-L-methionine:5,7,4-trihydroxyflavone 4-O-methyltransferase | S-Adenosyl-L-methionine + Apigenin ⇌ Acacetin + S-Adenosyl-L-homocysteine + H+ | cytosol | - | WA3_RS0119885 or WP_000098911.1 | -
HCCOAHCLT: hydroxycinnamoyl-CoA:anthocyanidin 3,5-diglucoside 5-O-glucoside-6-O-hydroxycinnamoyltransferase | Caffeoyl-CoA + Pelargonidin 3,5-di-beta-D-glucoside ⇌ CoA + H+ + Pelargonidin 3-glucoside 5-caffeoylglucoside | cytosol | - | WA3_RS0112295 | -
HCCOAHCMLT: hydroxycinnamoyl-CoA:anthocyanidin 3,5-diglucoside 5-O-glucoside-6-O-hydroxycinnamoyltransferase | Caffeoyl-CoA + Delphinidin 3,5-diglucoside ⇌ CoA + Delphinidin 3-glucoside 5-caffoyl-glucoside + H+ | cytosol | - | WA3_RS0112295 | -
HCCOAHCT: hydroxycinnamoyl-CoA:anthocyanidin 3,5-diglucoside 5-O-glucoside-6-O-hydroxycinnamoyltransferase | 4-coumaroyl-CoA(4-) + Pelargonidin 3,5-di-beta-D-glucoside ⇌ Pelargonidin 3-O-beta-D-glucoside 5-O-(6-coumaroyl-beta-D-glucoside) + CoA | cytosol | - | WA3_RS0112295 | -
HCLCOAHCT: hydroxycinnamoyl-CoA:anthocyanidin 3,5-diglucoside 5-O-glucoside-6-O-hydroxycinnamoyltransferase | 4-coumaroyl-CoA(4-) + Delphinidin 3,5-diglucoside ⇌ Delphinidin 3-O-beta-D-glucoside 5-O-(6-coumaroyl-beta-D-glucoside) + CoA | cytosol | - | WA3_RS0112295 | -
HCMLCOAHCLT: hydroxycinnamoyl-CoA:anthocyanidin 3,5-diglucoside 5-O-glucoside-6-O-hydroxycinnamoyltransferase | Caffeoyl-CoA + Cyanin ⇌ Cyanidin 3-glucoside 5-caffeoylglucoside + CoA + H+ | cytosol | - | WA3_RS0112295 | -
HCMLCOAHCT: hydroxycinnamoyl-CoA:anthocyanidin 3,5-diglucoside 5-O-glucoside-6-O-hydroxycinnamoyltransferase | 4-coumaroyl-CoA(4-) + Cyanin ⇌ Cyanidin 3-O-beta-D-glucoside 5-O-(6-coumaroyl-beta-D-glucoside) + CoA | cytosol | - | WA3_RS0112295 | -
KVTNHHL: Kievitone-hydrate hydro-lyase | Kievitone hydrate ⇌ H2O + Kievitone | cytosol | - | WA3_RS0122715 | -
MBFRLAAH: 4-Methylumbelliferyl-acetate acylhydrolase | 4-Methylumbelliferyl acetate + H2O ⇌ Acetate + H+ + Hymecromone | cytosol | - | WP_000801846.1 or WA3_RS0124040 | -
MCOAMT: Malonyl-CoA:anthranilate N-malonyltransferase | anthranilate + Malonyl-CoA ⇌ CoA + N-Malonylanthranilate | cytosol | - | WP_001186650.1 or WA3_RS0110195 | -
MNDLTOR: (R)-mandelate:NAD+ 2-oxidoreductase | NAD+ + (R)-Mandelate ⇌ Benzoylformate + H+ + NADH | cytosol | - | WP_001289165.1 or WA3_RS0116695 or WP_000799956.1 | -
QRCTNOR: quercetin:oxygen 2,3-oxidoreductase (decyclizing) | O2 + Quercetin ⇌ 2-Protocatechoylphloroglucinolcarboxylate + carbon monoxide | cytosol | - | WP_000639811.1 | -
RCTRNLOR: (R)-(+)-Citronellal:NAD+ Oxidoreductase | H2O + NAD+ + (R)-(+)-Citronellal ⇌ Citronellate + 2 H+ + NADH | cytosol | - | WP_001289165.1 or WP_000799956.1 or WA3_RS0116695 | -
SCTRNLOR: (S)-(-)-Citronellal:NAD+ Oxidoreductase | H2O + NAD+ + (S)-3,7-Dimethyloct-6-enal ⇌ Citronellate + 2 H+ + NADH | cytosol | - | WP_000799956.1 or WA3_RS0116695 or WP_001289165.1 | -
TMCOR: thiomorpholine-3-carboxylate:NADP+ 5,6-oxidoreductase | NADP+ + Thiomorpholine 3-carboxylate ⇌ 3,4-Dehydrothiomorpholine-3-carboxylate + H+ + NADPH | cytosol | - | WP_001028095.1 or WA3_RS0109300 | -
TMRPNCOR: thiomorpholine-3-carboxylate:NAD+ 5,6-oxidoreductase | NAD+ + Thiomorpholine 3-carboxylate ⇌ 3,4-Dehydrothiomorpholine-3-carboxylate + H+ + NADH | cytosol | - | WA3_RS0109300 or WP_001028095.1 | -
VXNTHNNI: violaxanthin-neoxanthin isomerase (epoxide-opening) | Violaxanthin ⇌ Neoxanthin | cytosol | - | WA3_RS0112460 or WA3_RS0114980 | -
VXTHNNXI: violaxanthin-neoxanthin isomerase (epoxide-opening) | 9-cis-Neoxanthin ⇌ 9-cis-Violaxanthin | cytosol | - | WA3_RS0112460 or WA3_RS0114980 | -

Genes: WA3_RS0112905, WP_000816232.1, WA3_RS0106970, WA3_RS0112295, WA3_RS0122715, WP_000801846.1, WA3_RS0124040, WP_001186650.1, WA3_RS0110195, WP_000805455.1, WA3_RS0104360, WP_001289165.1, WA3_RS0116695, WP_000799956.1, WP_000639811.1, WA3_RS0119885, WP_000098911.1, WP_001028095.1, WA3_RS0109300, WA3_RS0112460, WA3_RS0114980